A KEGG organism pathway
Organism: Shewanella sp. WE21 (Prokaryotes > Bacteria > other Gammaproteobacteria > Shewanella)
Genes are placed on KEGG's reference pathway by orthology. The organism may not use every step.

[Reaction sequence 1]
Step 1: L-Glutamate => L-Glutamyl 5-phosphate. ATP + L-Glutamate <=> ADP + L-Glutamyl 5-phosphate (R00239, EC 2.7.2.11). Catalysed by glutamate 5-kinase: proB (CKQ84_07190), CKQ84_13190.
Step 2: L-Glutamyl 5-phosphate => L-Glutamate 5-semialdehyde. L-Glutamate 5-semialdehyde + Orthophosphate + NADP+ <=> L-Glutamyl 5-phosphate + NADPH + H+ (R03313, EC 1.2.1.41). Catalysed by glutamate-5-semialdehyde dehydrogenase: CKQ84_07195, CKQ84_13195.
Step 3: L-Glutamate 5-semialdehyde <=> (S)-1-Pyrroline-5-carboxylate. L-Glutamate 5-semialdehyde <=> (S)-1-Pyrroline-5-carboxylate + H2O (R03314). Non-enzymatic.
Step 4: (S)-1-Pyrroline-5-carboxylate <=> L-Proline. L-Proline + NADP+ <=> (S)-1-Pyrroline-5-carboxylate + NADPH + H+ (R01251, EC 1.5.1.2). Catalysed by pyrroline-5-carboxylate reductase: CKQ84_14900.

[Reaction sequence 2]
Step 1: L-Proline => (S)-1-Pyrroline-5-carboxylate. L-Proline + Quinone <=> (S)-1-Pyrroline-5-carboxylate + Hydroquinone (R01253, EC 1.5.5.2). Catalysed by RHH-type transcriptional regulator, proline utilization regulon repressor / proline dehydrogenase / delta 1-pyrroline-5-carboxylate dehydrogenase: CKQ84_12535.
Step 2: (S)-1-Pyrroline-5-carboxylate <=> L-Glutamate 5-semialdehyde. L-Glutamate 5-semialdehyde <=> (S)-1-Pyrroline-5-carboxylate + H2O (R03314). Non-enzymatic.
Step 3: L-Glutamate 5-semialdehyde => L-Glutamate. L-Glutamate 5-semialdehyde + NADP+ + H2O <=> L-Glutamate + NADPH + H+ (R13148, EC 1.2.1.88). Catalysed by RHH-type transcriptional regulator, proline utilization regulon repressor / proline dehydrogenase / delta 1-pyrroline-5-carboxylate dehydrogenase: CKQ84_12535.

[Reaction sequence 3 (genes listed for only part of it)]
Step 1: L-Arginine => N2-Succinyl-L-arginine. Succinyl-CoA + L-Arginine <=> CoA + N2-Succinyl-L-arginine (R00832, EC 2.3.1.109). Catalysed by arginine N-succinyltransferase: astA (CKQ84_04460).
Step 2: N2-Succinyl-L-arginine => N2-Succinyl-L-ornithine. N2-Succinyl-L-arginine + 2 H2O <=> N2-Succinyl-L-ornithine + CO2 + 2 Ammonia (R04189, EC 3.5.3.23). Catalysed by succinylarginine dihydrolase: astB (CKQ84_21340).
Step 3: N2-Succinyl-L-ornithine => N-Succinyl-L-glutamate 5-semialdehyde. Reaction R04217. No gene is listed for this step.
Step 4: N-Succinyl-L-glutamate 5-semialdehyde => N-Succinyl-L-glutamate. N-Succinyl-L-glutamate 5-semialdehyde + NAD+ + H2O <=> N-Succinyl-L-glutamate + NADH + H+ (R05049, EC 1.2.1.71). Catalysed by succinylglutamic semialdehyde dehydrogenase: astD (CKQ84_04455).
Step 5: N-Succinyl-L-glutamate => L-Glutamate. N-Succinyl-L-glutamate + H2O <=> L-Glutamate + Succinate (R00411, EC 3.5.1.96). Catalysed by succinylglutamate desuccinylase: astE (CKQ84_19630).

[Reaction sequence 4 (genes listed for only part of it)]
Step 1: L-Arginine => Agmatine. L-Arginine <=> Agmatine + CO2 (R00566, EC 4.1.1.19). Catalysed by arginine decarboxylase: CKQ84_22495.
Step 2: Agmatine => Putrescine. Reaction R01157. No gene is listed for this step.
Step 3: New starting compound: S-Adenosyl-L-methionine => S-Adenosylmethioninamine. S-Adenosyl-L-methionine + H+ <=> S-Adenosylmethioninamine + CO2 (R00178, EC 4.1.1.50). Catalysed by S-adenosylmethionine decarboxylase: CKQ84_22490.
Step 4: S-Adenosylmethioninamine + Putrescine => Spermidine. S-Adenosylmethioninamine + Putrescine <=> 5'-Methylthioadenosine + Spermidine (R01920, EC 2.5.1.16). Catalysed by spermidine synthase: CKQ84_12585.

[Reaction sequence 5 (genes listed for only part of it)]
Step 1: Putrescine => gamma-L-Glutamylputrescine. Reaction R07414. No gene is listed for this step.
Step 2: gamma-L-Glutamylputrescine => gamma-Glutamyl-gamma-aminobutyraldehyde. gamma-L-Glutamylputrescine + H2O + Oxygen <=> gamma-Glutamyl-gamma-aminobutyraldehyde + Ammonia + Hydrogen peroxide (R07415, EC 1.4.3.-). Catalysed by gamma-glutamylputrescine oxidase: CKQ84_01935, CKQ84_01975, CKQ84_20925.
Step 3: gamma-Glutamyl-gamma-aminobutyraldehyde => 4-(L-gamma-Glutamylamino)butanoate. gamma-Glutamyl-gamma-aminobutyraldehyde + NAD+ + H2O <=> 4-(L-gamma-Glutamylamino)butanoate + NADH + H+ (R07417, EC 1.2.1.99). Catalysed by 4-(gamma-glutamylamino)butanal dehydrogenase: CKQ84_02005. Alternatively: gamma-Glutamyl-gamma-aminobutyraldehyde + NADP+ + H2O <=> 4-(L-gamma-Glutamylamino)butanoate + NADPH + H+ (R07418, EC 1.2.1.99). Catalysed by 4-(gamma-glutamylamino)butanal dehydrogenase: CKQ84_02005.
Step 4: 4-(L-gamma-Glutamylamino)butanoate => 4-Aminobutanoate. Reaction R07419. No gene is listed for this step.

[Further reactions]
  (S)-1-Pyrroline-5-carboxylate <=> L-Proline. L-Proline + NAD+ <=> (S)-1-Pyrroline-5-carboxylate + NADH + H+ (R01248, EC 1.5.1.2). Catalysed by pyrroline-5-carboxylate reductase: CKQ84_14900.
  L-Ornithine => Putrescine. L-Ornithine <=> Putrescine + CO2 (R00670, EC 4.1.1.17). Catalysed by ornithine decarboxylase: speF (CKQ84_06015), CKQ84_10760.
  4-Guanidinobutanamide => 4-Guanidinobutanoate. 4-Guanidinobutanamide + H2O <=> 4-Guanidinobutanoate + Ammonia (R03180, EC 3.5.1.4). Catalysed by amidase: CKQ84_14115.
  Agmatine => N-Carbamoylputrescine. Agmatine + H2O <=> N-Carbamoylputrescine + Ammonia (R01416, EC 3.5.3.12). Catalysed by agmatine deiminase: aguA (CKQ84_14120).
  Creatinine => N-Methylhydantoin. Creatinine + H2O <=> N-Methylhydantoin + Ammonia (R02922, EC 3.5.4.21). Catalysed by cytosine/creatinine deaminase: CKQ84_14650.
  L-Glutamate 5-semialdehyde => L-Glutamate. L-Glutamate 5-semialdehyde + NAD+ + H2O <=> L-Glutamate + NADH + H+ (R00245, EC 1.2.1.88). Catalysed by RHH-type transcriptional regulator, proline utilization regulon repressor / proline dehydrogenase / delta 1-pyrroline-5-carboxylate dehydrogenase: CKQ84_12535.
  (S)-1-Pyrroline-5-carboxylate => L-Glutamate. (S)-1-Pyrroline-5-carboxylate + NAD+ + 2 H2O <=> L-Glutamate + NADH + H+ (R00707, EC 1.2.1.88). Catalysed by RHH-type transcriptional regulator, proline utilization regulon repressor / proline dehydrogenase / delta 1-pyrroline-5-carboxylate dehydrogenase: CKQ84_12535.
  L-1-Pyrroline-3-hydroxy-5-carboxylate => Hydroxyproline. Hydroxyproline + NAD+ <=> L-1-Pyrroline-3-hydroxy-5-carboxylate + NADH + H+ (R03291, EC 1.5.1.2). Catalysed by pyrroline-5-carboxylate reductase: CKQ84_14900.
  L-1-Pyrroline-3-hydroxy-5-carboxylate => Hydroxyproline. Hydroxyproline + NADP+ <=> L-1-Pyrroline-3-hydroxy-5-carboxylate + NADPH + H+ (R03293, EC 1.5.1.2). Catalysed by pyrroline-5-carboxylate reductase: CKQ84_14900.
  L-4-Hydroxyglutamate semialdehyde => L-erythro-4-Hydroxyglutamate. L-erythro-4-Hydroxyglutamate + NADH + H+ <=> L-4-Hydroxyglutamate semialdehyde + NAD+ + H2O (R05051, EC 1.2.1.88). Catalysed by RHH-type transcriptional regulator, proline utilization regulon repressor / proline dehydrogenase / delta 1-pyrroline-5-carboxylate dehydrogenase: CKQ84_12535.
  L-erythro-4-Hydroxyglutamate => (4R)-4-Hydroxy-2-oxoglutarate. L-erythro-4-Hydroxyglutamate + 2-Oxoglutarate <=> (4R)-4-Hydroxy-2-oxoglutarate + L-Glutamate (R05052, EC 2.6.1.1). Catalysed by aspartate aminotransferase: CKQ84_20320.
  L-1-Pyrroline-3-hydroxy-5-carboxylate => L-erythro-4-Hydroxyglutamate. L-1-Pyrroline-3-hydroxy-5-carboxylate + NAD+ + 2 H2O <=> L-erythro-4-Hydroxyglutamate + NADH + H+ (R04444, EC 1.2.1.88). Catalysed by RHH-type transcriptional regulator, proline utilization regulon repressor / proline dehydrogenase / delta 1-pyrroline-5-carboxylate dehydrogenase: CKQ84_12535.
  L-1-Pyrroline-3-hydroxy-5-carboxylate => L-erythro-4-Hydroxyglutamate. L-1-Pyrroline-3-hydroxy-5-carboxylate + NADP+ + 2 H2O <=> L-erythro-4-Hydroxyglutamate + NADPH + H+ (R04445, EC 1.2.1.88). Catalysed by RHH-type transcriptional regulator, proline utilization regulon repressor / proline dehydrogenase / delta 1-pyrroline-5-carboxylate dehydrogenase: CKQ84_12535.
  Peptide => L-Proline. Peptide + H2O <=> L-Proline + Peptide (R00135, EC 3.4.11.5). Catalysed by proline iminopeptidase: CKQ84_09950.

[Compounds on the reference map, across all species]
Peptide; S-Adenosyl-L-methionine; Pyruvate; L-Glutamate; Glyoxylate; L-Arginine; L-Ornithine; Urea; Putrescine; L-Proline; Agmatine; Sarcosine; p-Coumaroyl-CoA; Creatine; Spermidine; 4-Aminobutanoate; Feruloyl-CoA; 5-Aminopentanoate; N-Carbamoylputrescine; L-Aspartate 4-semialdehyde; Nitric oxide; 4-Aminobutyraldehyde; Guanidinoacetate; Spermine; D-Proline; Creatinine; Homocarnosine; 1,3-Diaminopropane; 4-Guanidinobutanoate; N-Carbamoylsarcosine; 5-Amino-2-oxopentanoic acid; S-Adenosylmethioninamine; Hydroxyproline; L-Glutamate 5-semialdehyde; N-Acetyl-L-glutamate 5-semialdehyde; Nopaline; Phosphocreatine; N-Methylhydantoin; 4-Guanidinobutanal; N-Acetylputrescine; 4-Acetamidobutanoate; 4-Guanidinobutanamide; Phosphoguanidinoacetate; L-Glutamyl 5-phosphate; N2-Succinyl-L-arginine; Norspermidine; N2-Succinyl-L-ornithine; 1-Pyrroline-2-carboxylate; 5-Guanidino-2-oxopentanoate; (S)-1-Pyrroline-5-carboxylate; Octopine; L-1-Pyrroline-3-hydroxy-5-carboxylate; trans-3-Hydroxy-L-proline; N-Succinyl-L-glutamate; N-Succinyl-L-glutamate 5-semialdehyde; N(omega)-Hydroxyarginine; N4-Acetylaminobutanal; L-4-Hydroxyglutamate semialdehyde; L-Arginine phosphate; (4R)-4-Hydroxy-2-oxoglutarate; L-erythro-4-Hydroxyglutamate; Feruloylputrescine; gamma-L-Glutamylputrescine; gamma-Glutamyl-gamma-aminobutyraldehyde; 4-(L-gamma-Glutamylamino)butanoate; Carboxyspermidine; Carboxynorspermidine; p-Coumaroylputrescine; cis-3-Hydroxy-L-proline; N1-(3-Aminopropyl)agmatine; N1-[(S)-3-amino-3-carboxypropyl]agmatine

This pathway is Arginine and proline metabolism - Shewanella sp. WE21.
KEGG pathway shew00330
Class: Metabolism > Amino acid metabolism

[Modules complete in this genome]
  Proline biosynthesis, glutamate => proline (M00015)
  Proline degradation, proline => glutamate (M00970)

[Related pathways]
  Citrate cycle (TCA cycle); Arginine biosynthesis; Alanine, aspartate and glutamate metabolism; Glycine, serine and threonine metabolism; Cysteine and methionine metabolism; Lysine degradation; beta-Alanine metabolism; D-Amino acid metabolism; Glutathione metabolism; Glyoxylate and dicarboxylate metabolism; Butanoate metabolism; Pantothenate and CoA biosynthesis
